One subsystem of Model Exported from COBRA Toolbox (emilpaulitz/PCM), a genome-scale metabolic model of an organism or community that the file does not name: 3 reactions and 1 gene.

1. hydrogen-peroxide:hydrogen-peroxide oxidoreductase, EC 1.11.1.21, 1.11.1.6
   2 Hydrogen peroxide + 0.44695 prot_standard -> 2 H2O, water + O2, oxygen  (chloroplast)
   Note: Imported from aragem model, gpr from Uniprot

2. superoxide:superoxide oxidoreductase (reversible), EC 1.15.1.1
   O2, oxygen + Hydrogen peroxide + 5.09417e-05 prot_G00590 -> 2 H+, proton + 2 Superoxide  (chloroplast)
   Genes: ATIshikawa_2G27570

3. superoxide:superoxide oxidoreductase, EC 1.15.1.1
   2 H+, proton + 2 Superoxide + 5.09417e-05 prot_G00590 -> O2, oxygen + Hydrogen peroxide  (chloroplast)
   Genes: ATIshikawa_2G27570

Subsystem: MetaCyc:superoxide radicals degradation